Thiobacillus_denitrificans_ATCC_25259_SEED_model (yw595/SEED): Pyruvate metabolism I: anaplerotic reactions, PEP
Organism: Thiobacillus denitrificans ATCC 25259
5 reactions and 6 genes.

- NADP + L-Malate -> NADPH + CO2 + Pyruvate in the cytosol. (S)-Malate:NADP+ oxidoreductase(oxaloacetate-decarboxylating) (EC 1.1.1.39), encoded by peg.1181.
- ATP + Phosphate + Pyruvate + H+ <-> PPi + AMP + Phosphoenolpyruvate in the cytosol. ATP:pyruvate,orthophosphate phosphotransferase (EC 2.7.9.1), encoded by peg.698.
- ATP + Pyruvate <-> ADP + Phosphoenolpyruvate in the cytosol. ATP:pyruvate O2-phosphotransferase (EC 2.7.1.40), encoded by peg.72.
- ATP + Pyruvate + H2CO3 <-> ADP + Phosphate + Oxaloacetate + H+ in the cytosol. Pyruvate:carbon-dioxide ligase (ADP-forming) (EC 6.4.1.1), encoded by peg.1554 and peg.1555.
- H2O + ATP + Pyruvate -> Phosphate + AMP + Phosphoenolpyruvate + H+ in the cytosol. ATP:pyruvate,water phosphotransferase (EC 2.7.9.2), encoded by peg.505.

Genes: peg.698, peg.1181, peg.72, peg.1554, peg.1555, peg.505